One subsystem of Path2Models BMID000000140948, a genome-scale metabolic model of Bifidobacterium longum (strain DJO10A): 16 reactions and 27 genes.
The model assigns no subsystems; reactions are grouped by the KEGG pathway of their KEGG reaction, so a group may be only a fragment of its pathway. Arrows are two-way because the pipeline did not curate directions.

reaction | equation | compartment | EC | gene rule | PMID
ATP:L-aspartate 4-phosphotransferase | ATP + L-aspartate(1-) <=> 4-phosphonato-L-aspartic acid(2-) + ADP | intracellular | 2.7.2.4 | BLD_1284 or BLD_1285 or MetaCyc_GJB4_1328_MONOMER or MetaCyc_GJB4_1329_MONOMER | -
L-Aspartate-4-semialdehyde:NADP+ oxidoreductase (phosphorylating) | H(+) + 4-phosphonato-L-aspartic acid(2-) + NADPH <=> L-aspartate 4-semialdehyde + NADP(+) + phosphate | intracellular | 1.2.1.11 | BLD_1283 or MetaCyc_GJB4_1327_MONOMER | -
L-Homoserine:NAD+ oxidoreductase | H(+) + NADH(2-) + L-aspartate 4-semialdehyde <=> L-homoserine zwitterion + NAD(+) | intracellular | 1.1.1.3 | BLD_1607 | -
L-homoserine:NADP+ oxidoreductase | H(+) + L-aspartate 4-semialdehyde + NADPH <=> L-homoserine zwitterion + NADP(+) | intracellular | 1.1.1.3 | BLD_1607 or MetaCyc_GJB4_1660_MONOMER | -
2,3,4,5-Tetrahydrodipicolinate:NADP+ oxidoreductase | H(+) + NADPH + (S)-2,3-dihydrodipicolinate <=> (S)-2,3,4,5-tetrahydrodipicolinate(2-) + NADP(+) | intracellular | 1.3.1.26 | BLD_0569 or BLD_0952 | -
2,3,4,5-Tetrahydrodipicolinate:NAD+ oxidoreductase | H(+) + NADH(2-) + (S)-2,3-dihydrodipicolinate <=> (S)-2,3,4,5-tetrahydrodipicolinate(2-) + NAD(+) | intracellular | 1.3.1.26 | BLD_0569 or BLD_0952 | -
Succinyl-CoA:2,3,4,5-tetrahydropyridine-2,6-dicarboxylate N-succinyltransferase | H2O + (S)-2,3,4,5-tetrahydrodipicolinate(2-) + succinyl-CoA(5-) <=> CoA + L-2-succinylamino-6-oxoheptanedioate(3-) | intracellular | 2.3.1.117 | BLD_1912 | -
N-Succinyl-L-2,6-diaminoheptanedioate:2-oxoglutarate amino-transferase | L-2-succinylamino-6-oxoheptanedioate(3-) + L-glutamate <=> N-(3-carboxylatopropionyl)-LL-2,6-diaminopimelate(2-) + 2-oxoglutarate | intracellular | 2.6.1.17 | MetaCyc_GJB4_1746_MONOMER | -
N-Succinyl-LL-2,6-diaminoheptanedioate amidohydrolase | succinate(2-) + (2S,6S)-2,6-diaminopimelic acid dizwitterion <=> N-(3-carboxylatopropionyl)-LL-2,6-diaminopimelate(2-) + H2O | intracellular | 3.5.1.18 | BLD_0609 or BLD_1614 or MetaCyc_GJB4_1667_MONOMER | -
R04336 | H(+) + H2O + (S)-2,3,4,5-tetrahydrodipicolinate(2-) <=> (S)-2-amino-6-oxopimelate | intracellular | 3.5.99.- | - | -
L-aspartate-4-semialdehyde hydro-lyase [adding pyruvate and cyclizing; (2S,4S)-4-hydroxy-2,3,4,5-tetrahydrodipicolinate-forming] | pyruvate + L-aspartate 4-semialdehyde <=> H(+) + H2O + (4S)-4-hydroxy-2,3,4,5-tetrahydro-(2S)-dipicolinate | intracellular | 4.3.3.-, 4.3.3.7 | BLD_0951 or MetaCyc_GJB4_981_MONOMER | -
UDP-N-acetylmuramoyl-L-alanyl-D-glutamyl-meso-2,6-diaminoheptanedioate:D-alanyl-D-alanine ligase(ADP-forming) | H(+) + UDP-N-acetylmuramoyl-L-alanyl-D-glutamyl-6-carboxy-L-lysyl-D-alanyl-D-alanine + ADP + phosphate <=> UDP-N-acetylmuramoyl-L-alanyl-D-gamma-glutamyl-meso-2,6-diaminoheptanedioate(4-) + ATP + D-alanyl-D-alanine | intracellular | 6.3.2.10, 6.3.2.15 | BLD_0177 or MetaCyc_GJB4_184_MONOMER | -
UDP-N-acetylmuramoyl-L-alanyl-D-glutamate:(L)-meso-2,6-diaminoheptanedioate gamma-ligase (ADP-forming) | H(+) + UDP-N-acetylmuramoyl-L-alanyl-D-gamma-glutamyl-meso-2,6-diaminoheptanedioate(4-) + ADP + phosphate <=> ATP + meso-2,6-diaminopimelic acid dizwitterion + UDP-N-acetylmuramoyl-L-alanyl-D-glutamate(4-) | intracellular | 6.3.2.13 | BLD_0221 or MetaCyc_GJB4_230_MONOMER or MetaCyc_GJB4_1270_MONOMER | -
LL-2,6-Diaminoheptanedioate 2-epimerase | (2S,6S)-2,6-diaminopimelic acid dizwitterion <=> meso-2,6-diaminopimelic acid dizwitterion | intracellular | 5.1.1.7 | BLD_0105 or MetaCyc_GJB4_105_MONOMER | -
meso-2,6-diaminoheptanedioate carboxy-lyase (L-lysine-forming) | H(+) + meso-2,6-diaminopimelic acid dizwitterion <=> CO(2) + L-lysinium(1+) | intracellular | 4.1.1.20 | BLD_1606 or MetaCyc_GJB4_1659_MONOMER | -
2-Hydroxybutane-1,2,4-tricarboxylate hydro-lyase | H2O + but-1-ene-1,2,4-tricarboxylate <=> (2R)-homocitrate | intracellular | 4.2.1.114, 4.2.1.36, 4.2.1.79 | BLD_0264 | -

Genes: BLD_1284, BLD_1285, MetaCyc_GJB4_1328_MONOMER, MetaCyc_GJB4_1329_MONOMER, BLD_1283, MetaCyc_GJB4_1327_MONOMER, BLD_1607, MetaCyc_GJB4_1660_MONOMER, BLD_0177, MetaCyc_GJB4_184_MONOMER, BLD_0951, MetaCyc_GJB4_981_MONOMER, BLD_0569, BLD_0952, BLD_1912, BLD_0609, BLD_1614, MetaCyc_GJB4_1667_MONOMER, BLD_0105, MetaCyc_GJB4_105_MONOMER, BLD_1606, MetaCyc_GJB4_1659_MONOMER, BLD_0221, MetaCyc_GJB4_230_MONOMER, MetaCyc_GJB4_1270_MONOMER, BLD_0264, MetaCyc_GJB4_1746_MONOMER

Subsystem: Lysine biosynthesis